Corynebacterium glutamicum ATCC 13032_GCF_000011325.1.seed (wupeng1998/PEAR): Fructose and mannose metabolism
Organism: Corynebacterium glutamicum ATCC 13032
5 reactions and 6 genes.
The model file names no subsystems; reactions are grouped by the subsystem or pathway that their identifiers have in BiGG, VMH, KEGG or MetaCyc, so a group may be only a fragment of its pathway.

1. ATP:D-fructose-1-phosphate 6-phosphotransferase, EC 2.7.1.56
   ATP + D-fructose-1-phosphate → ADP + H+ + D-fructose-1,6-bisphosphate  (cytosol)
   Genes: CGL_RS09615 or CGL_RS09630

2. D-Fructose 1-phosphate D-glyceraldehyde-3-phosphate-lyase, EC 4.1.2.13
   D-fructose-1-phosphate ⇌ Glycerone-phosphate + D-Glyceraldehyde  (cytosol)
   Genes: fbaA

3. D-Mannitol:NAD+ 2-oxidoreductase, EC 1.1.1.11, 1.1.1.124, 1.1.1.138
   NAD + D-Mannitol ⇌ NADH + H+ + D-Fructose  (cytosol)
   Genes: CGL_RS00595

4. D-Mannose 6-phosphate 1,6-phosphomutase, EC 5.4.2.8
   D-mannose-6-phosphate ⇌ D-Mannose1-phosphate  (cytosol)
   Genes: CGL_RS03715 or CGL_RS03425

5. D-mannose-6-phosphate aldose-ketose-isomerase, EC 5.3.1.8
   D-mannose-6-phosphate → 6-O-phosphonato-beta-D-fructofuranose  (cytosol)